One subsystem of Path2Models BMID000000140480, a genome-scale metabolic model of Streptococcus suis ST3: 2 reactions and 1 gene.
The model assigns no subsystems; reactions are grouped by the KEGG pathway of their KEGG reaction, so a group may be only a fragment of its pathway. Arrows are two-way because the pipeline did not curate directions.

1. retinol:NAD+ oxidoreductase, EC 1.1.1.1, 1.1.1.105
   H(+) + NADH(2-) + retinal <=> all-trans-retinol + NAD(+)  (intracellular)
   Genes: SSUST3_0283

2. retinol: NADP+ oxidoreductase, EC 1.1.1.-, 1.1.1.105, 1.1.1.300
   H(+) + retinal + NADPH <=> all-trans-retinol + NADP(+)  (intracellular)
   Genes: SSUST3_0283

Subsystem: Retinol metabolism